Model Exported from COBRA Toolbox (pwendering/COMMIT): Reactions with no subsystem (part 1 of 8)
Organism: an organism or community that the file does not name
1633 reactions and 1032 genes.

1. MNXR95314_c
   Dodecanoyl CoA n C120CoA C33H54N7O17P3S + NAD+ <=> H+ + NADH + Trans Dodec 2 enoyl CoA C33H52N7O17P3S  (cytosol)
   Genes: Soil522|Soil522.peg.3849 or Soil522|Soil522.peg.4712

2. MNXR97890_c
   (S)-3-Hydroxydodecanoyl-CoA <=> H2O + Trans Dodec 2 enoyl CoA C33H52N7O17P3S  (cytosol)
   Genes: Soil522|Soil522.peg.4714

3. MNXR118590_c
   H+ + Dodecanoyl-CoA (n-C12:0CoA) + ETF-Oxidized <=> Trans Dodec 2 enoyl CoA C33H52N7O17P3S + ETF-Reduced  (cytosol)
   Genes: Soil522|Soil522.peg.3850 or Soil522|Soil522.peg.2108

4. MNXR115742_c
   H+ + Butanoyl-CoA + ETF-Oxidized <=> Crotonoyl-CoA + ETF-Reduced  (cytosol)
   Genes: Soil522|Soil522.peg.958

5. MNXR95305_c
   H+ + NADH + Crotonoyl-CoA => Butanoyl-CoA + NAD+  (cytosol)
   Genes: Soil522|Soil522.peg.2107 or Soil522|Soil522.peg.2110

6. MNXR100777_c
   Butanoyl-CoA <=> Isobutyryl-CoA  (cytosol)
   Genes: Soil522|Soil522.peg.2591

7. MNXR95362_c
   O2 + 2 Isobutyryl-CoA => 2 H2O + 2 2-Methylprop-2-enoyl-CoA  (cytosol)
   Genes: Soil522|Soil522.peg.1004 or Soil522|Soil522.peg.1007 or Soil522|Soil522.peg.1008

8. MNXR138263_c
   H2O + 2-Methylprop-2-enoyl-CoA => (S)-3-Hydroxyisobutyryl-CoA  (cytosol)
   Genes: Soil522|Soil522.peg.4714

9. MNXR137943_c
   H2O + (S)-3-Hydroxyisobutyryl-CoA => H+ + CoA + 3-Hydroxy-2-methylpropanoate  (cytosol)
   Genes: Soil522|Soil522.peg.3915

10. MNXR100553_c
   3-Hydroxy-2-methylpropanoate + NAD+ => H+ + NADH + S Methylmalonate semialdehyde C4H5O3  (cytosol)
   Genes: Soil522|Soil522.peg.2431 (can also be spontaneous)

11. MNXR101667_c
   CoA + S Methylmalonate semialdehyde C4H5O3 + NAD+ => NADH + CO2 + Propanoyl-CoA  (cytosol)
   Genes: Soil522|Soil522.peg.1978 or Soil522|Soil522.peg.5450

12. MNXR138584_c
   H2O + Oxaloacetate + Propanoyl-CoA => H+ + CoA + 2-Methylcitrate  (cytosol)
   Genes: Soil522|Soil522.peg.1007

13. MNXR138012_c
   2-Methylcitrate <=> Methylisocitrate  (cytosol)
   Genes: Soil522|Soil522.peg.2113

14. MNXR138582_c
   Methylisocitrate <=> Pyruvate + Succinate  (cytosol)
   Genes: Soil522|Soil522.peg.2112

15. MNXR95260_c
   H+ + 2-Oxobutanoate + Pyruvate => (S)-2-Aceto-2-hydroxybutanoate + CO2  (cytosol)
   Genes: Soil522|Soil522.peg.328

16. MNXR100902_c
   H+ + (S)-2-Aceto-2-hydroxybutanoate + NADPH => (R)-2,3-Dihydroxy-3-methylpentanoate + NADP+  (cytosol)
   Genes: Soil522|Soil522.peg.3666

17. MNXR97359_c
   (R)-2,3-Dihydroxy-3-methylpentanoate => H2O + (S)-3-Methyl-2-oxopentanoate  (cytosol)
   Genes: Soil522|Soil522.peg.3757

18. MNXR96228_c
   2-Oxoglutarate + L-Isoleucine <=> (S)-3-Methyl-2-oxopentanoate + L-Glutamate  (cytosol)
   Genes: Soil522|Soil522.peg.4877 or Soil522|Soil522.peg.4916

19. MNXR102174_c
   CoA + (S)-3-Methyl-2-oxopentanoate + NAD+ => NADH + CO2 + 2-Methylbutanoyl-CoA  (cytosol)
   Genes: none (spontaneous)

20. MNXR95309_c
   O2 + 2 2-Methylbutanoyl-CoA => 2 H2O + 2 Trans-2-Methylbut-2-enoyl-CoA  (cytosol)

21. MNXR97894_c
   H2O + Trans-2-Methylbut-2-enoyl-CoA <=> (S)-3-Hydroxy-2-methylbutyryl-CoA  (cytosol)
   Genes: Soil522|Soil522.peg.1608 or Soil522|Soil522.peg.1923 or Soil522|Soil522.peg.2181

22. MNXR100550_c
   (S)-3-Hydroxy-2-methylbutyryl-CoA + NAD+ <=> H+ + NADH + 2-Methyl-3-acetoacetyl-CoA  (cytosol)
   Genes: Soil522|Soil522.peg.3851

23. MNXR95195_c
   CoA + 2-Methyl-3-acetoacetyl-CoA => Acetyl-CoA + Propanoyl-CoA  (cytosol)
   Genes: Soil522|Soil522.peg.1004 or Soil522|Soil522.peg.1008

24. MNXR95193_c
   Acetoacetate + Acetyl-CoA => Acetoacetyl-CoA + Acetate  (cytosol)
   Genes: Soil522|Soil522.peg.2108

25. MNXR95194_c
   2 Acetyl-CoA <=> CoA + Acetoacetyl-CoA  (cytosol)

26. MNXR100565_c
   H+ + Acetoacetyl-CoA + NADPH => (S)-3-Hydroxybutanoyl-CoA + NADP+  (cytosol)
   Genes: Soil522|Soil522.peg.291

27. MNXR97883_c
   (S)-3-Hydroxybutanoyl-CoA <=> H2O + Crotonoyl-CoA  (cytosol)
   Genes: Soil522|Soil522.peg.4714

28. MNXR95302_c
   Butanoyl-CoA + FAD <=> Crotonoyl-CoA + FADH2  (cytosol)
   Genes: Soil522|Soil522.peg.3767 or Soil522|Soil522.peg.2782 or Soil522|Soil522.peg.4216 or Soil522|Soil522.peg.1663

29. MNXR109706_c
   H2O + Crotonoyl-CoA <=> 3-Hydroxybutanoyl-CoA  (cytosol)
   Genes: Soil522|Soil522.peg.1006 or Soil522|Soil522.peg.1106

30. MNXR109694_c
   3-Hydroxybutanoyl-CoA + NADP+ <=> H+ + Acetoacetyl-CoA + NADPH  (cytosol)
   Genes: Soil522|Soil522.peg.4712 or Soil522|Soil522.peg.2110 or Soil522|Soil522.peg.2107

31. MNXR106949_c
   Acetoacetyl-CoA + H2O => H+ + CoA + Acetoacetate  (cytosol)
   Genes: Soil522|Soil522.peg.4070 or Soil522|Soil522.peg.4627

32. MNXR102148_c
   Acetoacetate + Succinyl-CoA => Acetoacetyl-CoA + Succinate  (cytosol)

33. MNXR106951_c
   Acetoacetate + Butanoyl-CoA <=> Acetoacetyl-CoA + Butyrate  (cytosol)
   Genes: Soil522|Soil522.peg.1182

34. MNXR107256_c
   H+ + Acetoacetyl-CoA + NADPH => (3R)-3-hydroxybutanoyl-CoA + NADP+  (cytosol)
   Genes: Soil522|Soil522.peg.1558

35. MNXR108069_c
   (S)-3-Hydroxybutanoyl-CoA <=> (3R)-3-hydroxybutanoyl-CoA  (cytosol)
   Genes: Soil522|Soil522.peg.3690 or Soil522|Soil522.peg.3663 or Soil522|Soil522.peg.4692 or Soil522|Soil522.peg.1453 or Soil522|Soil522.peg.2863

36. MNXR106854_c
   Butanoyl-CoA + Acetate <=> Acetyl-CoA + Butyrate  (cytosol)
   Genes: Soil522|Soil522.peg.504

37. MNXR95197_c
   Hexanoyl-CoA (n-C6:0CoA) + Acetyl-CoA <=> CoA + 3-Oxooctanoyl-CoA  (cytosol)
   Genes: Soil522|Soil522.peg.3850

38. MNXR109092_c
   CoA + 3-Oxooctanoyl-CoA => Acetyl-CoA + Hexanoyl CoA  (cytosol)
   Genes: Soil522|Soil522.peg.2109 or Soil522|Soil522.peg.327 or Soil522|Soil522.peg.4714

39. MNXR95202_c
   Dodecanoyl CoA n C120CoA C33H54N7O17P3S + Acetyl-CoA <=> CoA + 3-Oxotetradecanoyl-CoA  (cytosol)
   Genes: Soil522|Soil522.peg.2799

40. MNXR95201_c
   CoA + 3-Oxotetradecanoyl-CoA => Acetyl-CoA + Dodecanoyl-CoA (n-C12:0CoA)  (cytosol)
   Genes: Soil522|Soil522.peg.3690 or Soil522|Soil522.peg.3663

41. MNXR95210_c
   CoA + Acetaldehyde + NAD+ <=> H+ + NADH + Acetyl-CoA  (cytosol)
   Genes: none (spontaneous)

42. MNXR95219_c
   Acetyl-CoA + ATP + Bicarbonate => H+ + Malonyl-CoA + ADP + Phosphate  (cytosol)
   Genes: (Soil522|Soil522.peg.3411 and Soil522|Soil522.peg.3553) or (Soil522|Soil522.peg.3411 and Soil522|Soil522.peg.3841 and Soil522|Soil522.peg.4851) or (Soil522|Soil522.peg.3411 and Soil522|Soil522.peg.4850 and Soil522|Soil522.peg.4851)

43. MNXR100911_c
   23 H+ + Acetyl-CoA + 8 Malonyl-CoA + 16 NADPH => 9 CoA + 8 CO2 + 7 H2O + Octadecanoate (n-C18:0) + 16 NADP+  (cytosol)
   Genes: Soil522|Soil522.peg.1004 or Soil522|Soil522.peg.1008 or Soil522|Soil522.peg.547 or (Soil522|Soil522.peg.1004 and Soil522|Soil522.peg.1008)

44. MNXR95145_c
   Octadecanoate (n-C18:0) + ATP + Acyl carrier protein => Diphosphate + AMP + Octadecanoyl-ACP (n-C18:0ACP)  (cytosol)
   Genes: Soil522|Soil522.peg.1007

45. MNXR95400_c
   H+ + Octadecanoyl-ACP (n-C18:0ACP) + Phosphate => Octadecanoyl-phosphate (n-C18:0) + Acyl carrier protein  (cytosol)
   Genes: Soil522|Soil522.peg.1003 or Soil522|Soil522.peg.1007

46. MNXR95874_c
   Octadecanoyl-phosphate (n-C18:0) + Glycerol 3-phosphate => H+ + 1-octadecanoyl-sn-glycerol 3-phosphate + Phosphate  (cytosol)
   Genes: Soil522|Soil522.peg.257

47. MNXR95565_c
   Octadecanoyl-ACP (n-C18:0ACP) + 1-octadecanoyl-sn-glycerol 3-phosphate => 1,2-dioctadecanoyl-sn-glycerol 3-phosphate + Acyl carrier protein  (cytosol)
   Genes: Soil522|Soil522.peg.251

48. MNXR97160_c
   H+ + 1,2-dioctadecanoyl-sn-glycerol 3-phosphate + CTP => Diphosphate + CDP-1,2-dioctadecanoylglycerol  (cytosol)
   Genes: Soil522|Soil522.peg.1086

49. MNXR102595_c
   CDP-1,2-dioctadecanoylglycerol + Glycerol 3-phosphate => H+ + CMP + Phosphatidylglycerophosphate (dioctadecanoyl, n-C18:0)  (cytosol)
   Genes: Soil522|Soil522.peg.3312 or Soil522|Soil522.peg.4289

50. MNXR102566_c
   H2O + Phosphatidylglycerophosphate (dioctadecanoyl, n-C18:0) => Phosphatidylglycerol (dioctadecanoyl, n-C18:0) + Phosphate  (cytosol)

51. MNXR119824_c
   1-octadecanoyl-sn-glycerol 3-phosphate + Stearoyl acyl carrier protein <=> 1,2-dioctadecanoyl-sn-glycerol 3-phosphate + Acyl carrier protein  (cytosol)
   Genes: Soil522|Soil522.peg.251

52. MNXR95138_c
   Tetradecanoate (n-C14:0) + ATP + Acyl carrier protein => Diphosphate + AMP + Myristoyl-ACP (n-C14:0ACP)  (cytosol)
   Genes: Soil522|Soil522.peg.1007

53. MNXR94959_c
   H+ + Malonyl-[acyl-carrier protein] + Myristoyl-ACP (n-C14:0ACP) => CO2 + 3-Oxohexadecanoyl-[acyl-carrier protein] + Acyl carrier protein  (cytosol)
   Genes: Soil522|Soil522.peg.1004 or Soil522|Soil522.peg.1008

54. MNXR94946_c
   H+ + 3-Oxohexadecanoyl-[acyl-carrier protein] + NADPH <=> R-3-hydroxypalmitoyl-[acyl-carrier protein] + NADP+  (cytosol)
   Genes: Soil522|Soil522.peg.1106 or Soil522|Soil522.peg.3097 or Soil522|Soil522.peg.4051

55. MNXR94881_c
   R-3-hydroxypalmitoyl-[acyl-carrier protein] => H2O + Trans-Hexadec-2-enoyl-[acyl-carrier protein]  (cytosol)

56. MNXR97855_c
   H+ + NADH + Trans-Hexadec-2-enoyl-[acyl-carrier protein] => Palmitoyl-ACP (n-C16:0ACP) + NAD+  (cytosol)
   Genes: Soil522|Soil522.peg.3485

57. MNXR94961_c
   H+ + Malonyl-[acyl-carrier protein] + Palmitoyl-ACP (n-C16:0ACP) => CO2 + 3-Oxooctadecanoyl-[acyl-carrier protein] + Acyl carrier protein  (cytosol)
   Genes: Soil522|Soil522.peg.1004 or Soil522|Soil522.peg.1008 or Soil522|Soil522.peg.547

58. MNXR94948_c
   H+ + 3-Oxooctadecanoyl-[acyl-carrier protein] + NADPH <=> NADP+ + (R)-3-Hydroxyoctadecanoyl-[acyl-carrier protein]  (cytosol)
   Genes: Soil522|Soil522.peg.1106 or Soil522|Soil522.peg.3097 or Soil522|Soil522.peg.4051

59. MNXR94883_c
   (R)-3-Hydroxyoctadecanoyl-[acyl-carrier protein] => H2O + Trans-octadec-2-enoyl-[acyl-carrier protein]  (cytosol)

60. MNXR97859_c
   H+ + NADH + Trans-octadec-2-enoyl-[acyl-carrier protein] => Octadecanoyl-ACP (n-C18:0ACP) + NAD+  (cytosol)
   Genes: Soil522|Soil522.peg.3485

61. MNXR99860_c
   Octadecanoyl-ACP (n-C18:0ACP) + Glycerol 3-phosphate => 1-octadecanoyl-sn-glycerol 3-phosphate + Acyl carrier protein  (cytosol)
   Genes: Soil522|Soil522.peg.1003 or Soil522|Soil522.peg.1007 or Soil522|Soil522.peg.257

62. MNXR136209_c
   H+ + Stearoyl-CoA (n-C18:0CoA) + 1-octadecanoyl-sn-glycerol 3-phosphate => CoA + 1,2-dioctadecanoyl-sn-glycerol 3-phosphate  (cytosol)
   Genes: Soil522|Soil522.peg.2271 and Soil522|Soil522.peg.2272

63. MNXR101146_c
   H2O + 1-octadecanoyl-sn-glycerol 3-phosphate <=> H+ + Octadecanoate (n-C18:0) + Glycerol 3-phosphate  (cytosol)
   Genes: Soil522|Soil522.peg.345

64. MNXR99164_c
   CoA + Octadecanoate (n-C18:0) + ATP => Diphosphate + AMP + Stearoyl-CoA (n-C18:0CoA)  (cytosol)
   Genes: Soil522|Soil522.peg.3969 or Soil522|Soil522.peg.4775

65. MNXR99133_c
   H2O + Stearoyl-CoA (n-C18:0CoA) => H+ + CoA + Octadecanoate (n-C18:0)  (cytosol)

66. MNXR99259_c
   9 CoA + 8 H2O + Octadecanoate (n-C18:0) + ATP + 8 FAD + 8 NAD+ => 8 H+ + 8 NADH + Diphosphate + AMP + 9 Acetyl-CoA + 8 FADH2  (cytosol)
   Genes: Soil522|Soil522.peg.3485 or (Soil522|Soil522.peg.291 and Soil522|Soil522.peg.3485)

67. MNXR95259_c
   Acetyl-CoA + L-Glutamate => H+ + CoA + N-Acetyl-L-glutamate  (cytosol)
   Genes: Soil522|Soil522.peg.3918 or Soil522|Soil522.peg.3919 or (Soil522|Soil522.peg.3918 and Soil522|Soil522.peg.3919)

68. MNXR95256_c
   ATP + N-Acetyl-L-glutamate => N-Acetyl-L-glutamyl 5-phosphate + ADP  (cytosol)
   Genes: Soil522|Soil522.peg.4479 or Soil522|Soil522.peg.72

69. MNXR95530_c
   H+ + N-Acetyl-L-glutamyl 5-phosphate + NADPH => N-Acetyl-L-glutamate 5-semialdehyde + NADP+ + Phosphate  (cytosol)
   Genes: Soil522|Soil522.peg.345

70. MNXR95388_c
   2-Oxoglutarate + N2-Acetyl-L-ornithine <=> N-Acetyl-L-glutamate 5-semialdehyde + L-Glutamate  (cytosol)
   Genes: Soil522|Soil522.peg.1003 or Soil522|Soil522.peg.1007

71. MNXR95698_c
   2-Oxoglutarate + L-Alanine <=> Pyruvate + L-Glutamate  (cytosol)
   Genes: Soil522|Soil522.peg.2799

72. MNXR95271_c
   H+ + 2 Pyruvate => (S)-2-Acetolactate + CO2  (cytosol)
   Genes: Soil522|Soil522.peg.3411 and Soil522|Soil522.peg.4851

73. MNXR97523_c_2
   H+ + (S)-2-Acetolactate + NADPH => (R)-2,3-Dihydroxy-3-methylbutanoate + NADP+  (cytosol)
   Genes: (Soil522|Soil522.peg.1004 and Soil522|Soil522.peg.1008) or (Soil522|Soil522.peg.1004 and Soil522|Soil522.peg.1005 and Soil522|Soil522.peg.1006 and Soil522|Soil522.peg.1008 and Soil522|Soil522.peg.1214) or (Soil522|Soil522.peg.1005 and Soil522|Soil522.peg.1006 and Soil522|Soil522.peg.1008 and Soil522|Soil522.peg.3313 and Soil522|Soil522.peg.4045)

74. MNXR97358_c
   (R)-2,3-Dihydroxy-3-methylbutanoate => H2O + 3-Methyl-2-oxobutanoate  (cytosol)
   Genes: Soil522|Soil522.peg.3757 or Soil522|Soil522.peg.521

75. MNXR100879_c
   H2O + Acetyl-CoA + 3-Methyl-2-oxobutanoate => H+ + CoA + 3-Carboxy-3-hydroxy-4-methylpentanoate  (cytosol)
   Genes: Soil522|Soil522.peg.1944 or Soil522|Soil522.peg.3538 or Soil522|Soil522.peg.5083 or Soil522|Soil522.peg.5084 or (Soil522|Soil522.peg.1832 and Soil522|Soil522.peg.1944) or (Soil522|Soil522.peg.1833 and Soil522|Soil522.peg.4414) or (Soil522|Soil522.peg.1945 and Soil522|Soil522.peg.5083) or (Soil522|Soil522.peg.5083 and Soil522|Soil522.peg.5084) or (Soil522|Soil522.peg.1832 and Soil522|Soil522.peg.3540 and Soil522|Soil522.peg.5083)

76. MNXR100826_c
   2-Isopropylmaleate + H2O <=> 3-Carboxy-3-hydroxy-4-methylpentanoate  (cytosol)
   Genes: Soil522|Soil522.peg.1577 or Soil522|Soil522.peg.3916 or Soil522|Soil522.peg.42

77. MNXR113536_c
   3-Carboxy-3-hydroxy-4-methylpentanoate => 3-Carboxy-2-hydroxy-4-methylpentanoate  (cytosol)
   Genes: Soil522|Soil522.peg.808

78. MNXR100878_c
   NAD+ + 3-Carboxy-2-hydroxy-4-methylpentanoate => H+ + NADH + 3-Carboxy-4-methyl-2-oxopentanoate  (cytosol)
   Genes: Soil522|Soil522.peg.347 or Soil522|Soil522.peg.348 or (Soil522|Soil522.peg.347 and Soil522|Soil522.peg.348)

79. MNXR102180_c
   H+ + 3-Carboxy-4-methyl-2-oxopentanoate => CO2 + 4-Methyl-2-oxopentanoate  (cytosol)
   Genes: Soil522|Soil522.peg.1285 or Soil522|Soil522.peg.2900 or Soil522|Soil522.peg.5594

80. MNXR96229_c
   L-Leucine + 2-Oxoglutarate <=> 4-Methyl-2-oxopentanoate + L-Glutamate  (cytosol)
   Genes: Soil522|Soil522.peg.4860

81. MNXR102172_c
   CoA + 4-Methyl-2-oxopentanoate + NAD+ => NADH + CO2 + Isovaleryl-CoA  (cytosol)
   Genes: Soil522|Soil522.peg.192 and Soil522|Soil522.peg.193 and Soil522|Soil522.peg.194 and Soil522|Soil522.peg.195

82. MNXR105214_c
   CoA + Ferredoxin (oxidized form 4:2) + 4-Methyl-2-oxopentanoate <=> H+ + CO2 + Ferredoxin (reduced form 4:2) + Isovaleryl-CoA  (cytosol)
   Genes: Soil522|Soil522.peg.2344

83. MNXR101754_c
   H+ + 2 NADH + Ferredoxin (oxidized form 4:2) + 5,10-Methylenetetrahydrofolate <=> Ferredoxin (reduced form 4:2) + 5-Methyltetrahydrofolate + 2 NAD+  (cytosol)

84. MNXR101862_c
   Ferredoxin (reduced form 4:2) + FADH2 + 2 NAD+ <=> 2 NADH + Ferredoxin (oxidized form 4:2) + FAD  (cytosol)
   Genes: Soil522|Soil522.peg.1770 or Soil522|Soil522.peg.3294

85. MNXR138591_c
   5-Methyltetrahydrofolate + L-Homocysteine => H+ + L-Methionine + 5,6,7,8-Tetrahydrofolate  (cytosol)
   Genes: Soil522|Soil522.peg.2237 and Soil522|Soil522.peg.2238

86. MNXR101407_c
   H2O + ATP + L-Methionine => Diphosphate + S-Adenosyl-L-methionine + Phosphate  (cytosol)
   Genes: Soil522|Soil522.peg.3490

87. MNXR95819_c
   S-Adenosyl-L-methionine + 2-Demethylmenaquinol 8 => H+ + S-Adenosyl-L-homocysteine + Menaquinol 8  (cytosol)
   Genes: Soil522|Soil522.peg.5439

88. MNXR95625_c
   S-Adenosyl-L-homocysteine + H2O => Adenine + S-Ribosyl-L-homocysteine  (cytosol)
   Genes: Soil522|Soil522.peg.4039

89. MNXR95482_c
   Adenine + 5-Phospho-alpha-D-ribose 1-diphosphate => Diphosphate + AMP  (cytosol)
   Genes: Soil522|Soil522.peg.5571 or Soil522|Soil522.peg.806

90. MNXR138728_c
   Deoxyadenosine + Phosphate <=> Adenine + 2-Deoxy-D-ribose 1-phosphate  (cytosol)
   Genes: Soil522|Soil522.peg.207 or Soil522|Soil522.peg.3626

91. MNXR138258_c
   Deoxyuridine + Phosphate <=> Uracil + 2-Deoxy-D-ribose 1-phosphate  (cytosol)
   Genes: Soil522|Soil522.peg.1093 or Soil522|Soil522.peg.5196

92. MNXR138715_c
   2-Deoxy-D-ribose 1-phosphate <=> 2-Deoxy-D-ribose 5-phosphate  (cytosol)
   Genes: Soil522|Soil522.peg.958

93. MNXR97787_c
   2-Deoxy-D-ribose 5-phosphate => Glyceraldehyde 3-phosphate + Acetaldehyde  (cytosol)
   Genes: Soil522|Soil522.peg.5484

94. MNXR97831_c
   H+ + Pyruvate + Glyceraldehyde 3-phosphate => CO2 + 1-deoxy-D-xylulose 5-phosphate  (cytosol)
   Genes: Soil522|Soil522.peg.3485

95. MNXR97830_c
   H+ + NADPH + 1-deoxy-D-xylulose 5-phosphate => 2-C-methyl-D-erythritol 4-phosphate + NADP+  (cytosol)
   Genes: Soil522|Soil522.peg.182

96. MNXR96807_c
   H+ + 2-C-methyl-D-erythritol 4-phosphate + CTP => Diphosphate + 4-(cytidine 5'-diphospho)-2-C-methyl-D-erythritol  (cytosol)
   Genes: (Soil522|Soil522.peg.2237 and Soil522|Soil522.peg.2238) or (Soil522|Soil522.peg.2239 and Soil522|Soil522.peg.4486)

97. MNXR96558_c
   4-(cytidine 5'-diphospho)-2-C-methyl-D-erythritol + ATP => H+ + 2-phospho-4-(cytidine 5'-diphospho)-2-C-methyl-D-erythritol + ADP  (cytosol)

98. MNXR101424_c
   2-phospho-4-(cytidine 5'-diphospho)-2-C-methyl-D-erythritol => 2-C-methyl-D-erythritol 2,4-cyclodiphosphate + CMP  (cytosol)
   Genes: Soil522|Soil522.peg.2195

99. MNXR101448_c
   NADH + 2-C-methyl-D-erythritol 2,4-cyclodiphosphate => H2O + 1-hydroxy-2-methyl-2-(E)-butenyl 4-diphosphate + NAD+  (cytosol)
   Genes: Soil522|Soil522.peg.4568

100. MNXR97524_c
   H+ + NADH + 1-hydroxy-2-methyl-2-(E)-butenyl 4-diphosphate => Dimethylallyl diphosphate + H2O + NAD+  (cytosol)
   Genes: Soil522|Soil522.peg.1372 or Soil522|Soil522.peg.2589

101. MNXR97512_c
   Dimethylallyl diphosphate + Isopentenyl diphosphate => Geranyl diphosphate + Diphosphate  (cytosol)
   Genes: Soil522|Soil522.peg.252 or Soil522|Soil522.peg.4193

102. MNXR99634_c
   Geranyl diphosphate + Isopentenyl diphosphate => Diphosphate + Farnesyl diphosphate  (cytosol)
   Genes: Soil522|Soil522.peg.3527

103. MNXR100596_c
   H2O + Protoheme + Farnesyl diphosphate => Diphosphate + Heme O  (cytosol)
   Genes: Soil522|Soil522.peg.3415 or Soil522|Soil522.peg.5373

104. MNXR139535_c
   H2O + Farnesyl diphosphate + Heme <=> H+ + Diphosphate + Heme O  (cytosol)
   Genes: Soil522|Soil522.peg.547 or (Soil522|Soil522.peg.1008 and Soil522|Soil522.peg.1004) or Soil522|Soil522.peg.4045

105. MNXR102153_c
   Farnesyl diphosphate + 5 Isopentenyl diphosphate => 5 Diphosphate + All-trans-Octaprenyl diphosphate  (cytosol)

106. MNXR97406_c
   1,4-Dihydroxy-2-naphthoate + All-trans-Octaprenyl diphosphate => H+ + Diphosphate + CO2 + 2-Demethylmenaquinone 8  (cytosol)
   Genes: Soil522|Soil522.peg.271 and Soil522|Soil522.peg.272

107. MNXR95823_c
   S-Adenosyl-L-methionine + 2-Demethylmenaquinone 8 => H+ + S-Adenosyl-L-homocysteine + Menaquinone 8  (cytosol)
   Genes: Soil522|Soil522.peg.4039

108. MNXR110922_c
   S-Adenosyl-L-methionine + Uroporphyrinogen III <=> H+ + S-Adenosyl-L-homocysteine + Precorrin 1  (cytosol)
   Genes: Soil522|Soil522.peg.1003 and Soil522|Soil522.peg.257

109. MNXR110923_c
   S-Adenosyl-L-methionine + Precorrin 1 <=> S-Adenosyl-L-homocysteine + Dihydrosirohydrochlorin  (cytosol)
   Genes: Soil522|Soil522.peg.1008 or (Soil522|Soil522.peg.547 and Soil522|Soil522.peg.4045) or Soil522|Soil522.peg.1004

110. MNXR96833_c
   S-Adenosyl-L-methionine + Cobalt precorrin 3 <=> S-Adenosyl-L-homocysteine + Cobalt precorrin 4  (cytosol)
   Genes: Soil522|Soil522.peg.5305

111. MNXR95492_c
   S-Adenosyl-L-homocysteine + H2O <=> Homocysteine + Adenosine  (cytosol)
   Genes: Soil522|Soil522.peg.1874

112. MNXR106903_c
   Homocysteine + L-Serine <=> H2O + Cystathionine  (cytosol)
   Genes: Soil522|Soil522.peg.2128

113. MNXR107552_c
   H+ + Succinate + Cystathionine <=> L-Cysteine + O-Succinyl-L-homoserine  (cytosol)
   Genes: Soil522|Soil522.peg.3074 or Soil522|Soil522.peg.5742

114. MNXR138195_c
   L-Cysteine => L-Alanine + Sulfur  (cytosol)
   Genes: Soil522|Soil522.peg.5009

115. MNXR95687_c
   H2O + L-Alanine + NAD+ => H+ + NADH + Ammonium + Pyruvate  (cytosol)
   Genes: Soil522|Soil522.peg.1677

116. MNXR95844_c
   Ammonium + Chorismate <=> H+ + Anthranilate + H2O + Pyruvate  (cytosol)
   Genes: Soil522|Soil522.peg.257

117. MNXR95842_c
   Anthranilate + 5-Phospho-alpha-D-ribose 1-diphosphate <=> Diphosphate + N-(5-Phospho-D-ribosyl)anthranilate  (cytosol)
   Genes: Soil522|Soil522.peg.281 or Soil522|Soil522.peg.4439 or Soil522|Soil522.peg.4638 or (Soil522|Soil522.peg.281 and Soil522|Soil522.peg.4439)

118. MNXR103156_c
   N-(5-Phospho-D-ribosyl)anthranilate => 1-(2-Carboxyphenylamino)-1-deoxy-D-ribulose 5-phosphate  (cytosol)
   Genes: Soil522|Soil522.peg.2280

119. MNXR100814_c
   H+ + 1-(2-Carboxyphenylamino)-1-deoxy-D-ribulose 5-phosphate => CO2 + H2O + C'-(3-Indolyl)-glycerol 3-phosphate  (cytosol)
   Genes: Soil522|Soil522.peg.4408 or (Soil522|Soil522.peg.4408 and Soil522|Soil522.peg.4492)

120. MNXR104343_c
   L-Serine + C'-(3-Indolyl)-glycerol 3-phosphate => H2O + Glyceraldehyde 3-phosphate + L-Tryptophan  (cytosol)
   Genes: Soil522|Soil522.peg.285

121. MNXR99459_c
   D-Fructose 1,6-bisphosphate <=> Glyceraldehyde 3-phosphate + Dihydroxyacetone phosphate  (cytosol)
   Genes: Soil522|Soil522.peg.2363

122. MNXR100040_c
   Glyceraldehyde 3-phosphate + NAD+ + Phosphate <=> H+ + NADH + 3-Phospho-D-glyceroyl phosphate  (cytosol)
   Genes: Soil522|Soil522.peg.332

123. MNXR100041_c
   H+ + 3-Phospho-D-glyceroyl phosphate + NADPH => NADP+ + Glyceraldehyde 3-phosphate + Phosphate  (cytosol)
   Genes: Soil522|Soil522.peg.2281 or Soil522|Soil522.peg.4077

124. MNXR103011_c
   Alpha-D-Ribose 5-phosphate + L-Glutamine + Glyceraldehyde 3-phosphate => H+ + Pyridoxal 5'-phosphate + 3 H2O + L-Glutamate + Phosphate  (cytosol)
   Genes: Soil522|Soil522.peg.3314

125. BIOMASS_Reaction
   0.00650293 Fe2+ + 0.214074 L-Proline + 0.000557809 CoA + 0.139553 UTP + 0.00504062 Calcium + 0.0917461 L-Histidine + 0.436303 L-Leucine + 0.245675 L-Threonine + 0.233442 L-Asparagine + 0.000330231 Zinc + 0.000215957 S-Adenosyl-L-methionine + 0.000215957 Pyridoxal 5'-phosphate + 0.000215957 5,10-Methylenetetrahydrofolate + 0.00756142 Fe3+ + 0.409798 L-Valine + 47.0666 H2O + 9.68419e-05 Menaquinol 8 + 0.000669178 Mn2+ + 0.281354 L-Isoleucine + 0.000215957 10-Formyltetrahydrofolate + 0.000215957 Thiamine diphosphate + 0.000215957 Riboflavin + 0.0253397 DATP + 0.59329 Glycine + 52.4155 ATP + 0.497466 L-Alanine + 0.000215957 FAD + 0.0261638 DGTP + 0.0261638 DCTP + 0.254849 L-Glutamine + 0.0253397 DTTP + 0.233442 L-Aspartate + 0.00504062 Chloride + 0.000432883 NADP+ + 0.208303 GTP + 0.208977 L-Serine + 0.0886878 L-Cysteine + 0.004201 Sulfate + 0.148832 L-Methionine + 0.129292 CTP + 0.000686609 Cu2+ + 0.00840103 Magnesium + 0.286451 L-Arginine + 0.133541 L-Tyrosine + 0.332324 L-Lysine + 0.000215957 5,6,7,8-Tetrahydrofolate + 0.00177318 NAD+ + 0.254849 L-Glutamate + 9.68419e-05 Co2+ + 0.0550478 L-Tryptophan + 0.189029 Potassium + 0.179414 L-Phenylalanine + 0.0968419 Undecaprenyl-diphospho-N-acetylmuramoyl-(N-acetylglucosamine)-L-ala-D-glu-meso-2,6-diaminopimeloyl-D-ala-D-ala => 52.2462 H+ + 0.749462 Diphosphate + 52.2462 ADP + 52.242 Phosphate + Biomass  (cytosol)

126. MNXR96079_c
   2-Oxoglutarate + L-Aspartate <=> Oxaloacetate + L-Glutamate  (cytosol)
   Genes: Soil522|Soil522.peg.5468 or Soil522|Soil522.peg.5484

127. MNXR96920_c
   H2O + Acetyl-CoA + Oxaloacetate => H+ + CoA + Citrate  (cytosol)
   Genes: Soil522|Soil522.peg.659

128. MNXR95384_c
   Citrate <=> Isocitrate  (cytosol)
   Genes: Soil522|Soil522.peg.2223

129. MNXR95387_c
   H2O + Cis-Aconitate <=> Isocitrate  (cytosol)
   Genes: Soil522|Soil522.peg.4481 or Soil522|Soil522.peg.5080

130. MNXR100781_c
   NADP+ + Isocitrate <=> CO2 + 2-Oxoglutarate + NADPH  (cytosol)
   Genes: Soil522|Soil522.peg.2282

131. MNXR95186_c
   4-Aminobutanoate + 2-Oxoglutarate => Succinic semialdehyde + L-Glutamate  (cytosol)

132. MNXR104540_c
   Succinic semialdehyde + H2O + NAD+ => 2 H+ + NADH + Succinate  (cytosol)
   Genes: Soil522|Soil522.peg.3663

133. MNXR138828_c
   O-Succinyl-L-homoserine + Hydrogen sulfide <=> Succinate + L-Homocysteine  (cytosol)
   Genes: Soil522|Soil522.peg.1724

134. MNXR138197_c
   L-Serine + L-Homocysteine => H2O + L-Cystathionine  (cytosol)
   Genes: Soil522|Soil522.peg.3489

135. MNXR97012_c
   H2O + L-Cystathionine => Ammonium + 2-Oxobutanoate + L-Cysteine  (cytosol)
   Genes: Soil522|Soil522.peg.3490

136. MNXR134462_c
   2-Oxobutanoate + 2 Hydroxyethyl ThPP <=> 2 Aceto 2 hydroxybutanoate + Thiamine diphosphate  (cytosol)
   Genes: Soil522|Soil522.peg.2542 and Soil522|Soil522.peg.2542

137. MNXR134507_c
   2 Aceto 2 hydroxybutanoate <=> R 3 Hydroxy 3 methyl 2 oxopentanoate  (cytosol)
   Genes: Soil522|Soil522.peg.1214

138. MNXR134506_c
   2 3 Dihydroxy 3 methylvalerate + NADP+ <=> H+ + R 3 Hydroxy 3 methyl 2 oxopentanoate + NADPH  (cytosol)
   Genes: Soil522|Soil522.peg.2619

139. MNXR100903_c
   (S)-2-Aceto-2-hydroxybutanoate <=> R 3 Hydroxy 3 methyl 2 oxopentanoate  (cytosol)
   Genes: Soil522|Soil522.peg.3917

140. MNXR100905_c
   (R)-2,3-Dihydroxy-3-methylpentanoate + NADP+ <=> H+ + R 3 Hydroxy 3 methyl 2 oxopentanoate + NADPH  (cytosol)
   Genes: Soil522|Soil522.peg.3856

141. MNXR142260_c
   Lipoamide C8H15NOS2 + 2 Methyl 1 hydroxypropyl TPP <=> Thiamine diphosphate + S 2 Methylpropionyl dihydrolipoamide  (cytosol)
   Genes: Soil522|Soil522.peg.2822

142. MNXR102429_c
   Lipoamide C8H15NOS2 + 2 Hydroxyethyl ThPP <=> Thiamine diphosphate + S Acetyldihydrolipoamide  (cytosol)
   Genes: Soil522|Soil522.peg.3434 or Soil522|Soil522.peg.3318

143. MNXR105357_c
   Lipoamide C8H15NOS2 + 3 Carboxy 1 hydroxypropyl ThPP <=> Thiamine diphosphate + S Succinyldihydrolipoamide C12H20NO4S2  (cytosol)
   Genes: Soil522|Soil522.peg.1150 and Soil522|Soil522.peg.1151

144. MNXR142263_c
   H+ + Thiamine diphosphate + (S)-3-Methyl-2-oxopentanoate => CO2 + 2 Methyl 1 hydroxybutyl TPP  (cytosol)
   Genes: Soil522|Soil522.peg.4519 or Soil522|Soil522.peg.3844 or Soil522|Soil522.peg.1145 or Soil522|Soil522.peg.3909 or Soil522|Soil522.peg.159

145. MNXR142264_c
   Lipoamide C8H15NOS2 + 2 Methyl 1 hydroxybutyl TPP <=> Thiamine diphosphate + S 2 Methylbutanoyl dihydrolipoamide E  (cytosol)
   Genes: Soil522|Soil522.peg.2541

146. MNXR142262_c
   Lipoamide C8H15NOS2 + 3 Methyl 1 hydroxybutyl TPP <=> S 3 Methylbutanoyl dihydrolipoamide E + Thiamine diphosphate  (cytosol)
   Genes: Soil522|Soil522.peg.288

147. MNXR142209_c
   Dihydrolipoamide C8H17NOS2 + Isovaleryl-CoA <=> CoA + S 3 Methylbutanoyl dihydrolipoamide E  (cytosol)
   Genes: Soil522|Soil522.peg.3176

148. MNXR107132_c
   4-Methyl-2-oxopentanoate + Enzyme N6-(lipoyl)lysine <=> CO2 + S 3 Methylbutanoyl dihydrolipoamide E  (cytosol)
   Genes: Soil522|Soil522.peg.1190

149. MNXR108654_c
   Isovaleryl-CoA + Enzyme N6-(dihydrolipoyl)lysine <=> CoA + S 3 Methylbutanoyl dihydrolipoamide E  (cytosol)
   Genes: Soil522|Soil522.peg.4850

150. MNXR138867_c
   Thiamin + ATP <=> H+ + AMP + Thiamine diphosphate  (cytosol)
   Genes: Soil522|Soil522.peg.3073

151. MNXR102428_c
   H+ + Pyruvate + Thiamine diphosphate => CO2 + 2 Hydroxyethyl ThPP  (cytosol)
   Genes: Soil522|Soil522.peg.194 and Soil522|Soil522.peg.193

152. MNXR107912_c
   Thiamine diphosphate + ALCTT <=> 2 Hydroxyethyl ThPP + Pyruvate  (cytosol)
   Genes: Soil522|Soil522.peg.1003 and Soil522|Soil522.peg.257

153. MNXR117600_c
   2 2 Hydroxyethyl ThPP + a [pyruvate dehydrogenase E2 protein] N6-lipoyl-L-lysine => Thiamine diphosphate + Pyruvate-dehydrogenase-acetylDHlipoyl  (cytosol)
   Genes: Soil522|Soil522.peg.2109 or Soil522|Soil522.peg.327

154. MNXR142259_c
   H+ + 3-Methyl-2-oxobutanoate + Thiamine diphosphate => CO2 + 2 Methyl 1 hydroxypropyl TPP  (cytosol)
   Genes: Soil522|Soil522.peg.206

155. MNXR142261_c
   H+ + Thiamine diphosphate + 4-Methyl-2-oxopentanoate => CO2 + 3 Methyl 1 hydroxybutyl TPP  (cytosol)
   Genes: Soil522|Soil522.peg.257 and Soil522|Soil522.peg.1003

156. MNXR105310_c
   H+ + 2-Oxoglutarate + Thiamine diphosphate => CO2 + 3 Carboxy 1 hydroxypropyl ThPP  (cytosol)
   Genes: Soil522|Soil522.peg.2219

157. MNXR104756_c
   H2O + Thiamine diphosphate <=> H+ + Thiamin monophosphate + Phosphate  (cytosol)
   Genes: Soil522|Soil522.peg.951

158. MNXR104907_c
   ATP + Thiamin monophosphate => Thiamine diphosphate + ADP  (cytosol)
   Genes: Soil522|Soil522.peg.5087

159. MNXR95883_c
   (S)-2-Acetolactate + Thiamine diphosphate <=> 2 2 Hydroxyethyl ThPP + Pyruvate  (cytosol)
   Genes: Soil522|Soil522.peg.2109 or Soil522|Soil522.peg.327 or Soil522|Soil522.peg.4714

160. MNXR95215_c
   2-Oxobutanoate + 2 2 Hydroxyethyl ThPP <=> (S)-2-Aceto-2-hydroxybutanoate + Thiamine diphosphate  (cytosol)
   Genes: Soil522|Soil522.peg.1006 or Soil522|Soil522.peg.1106 or Soil522|Soil522.peg.4744 or Soil522|Soil522.peg.5344 or Soil522|Soil522.peg.2078 or Soil522|Soil522.peg.1773 or Soil522|Soil522.peg.1214

161. MNXR101698_c
   Thiamine diphosphate + 4-Methyl-2-oxopentanoate => CO2 + 3-Methyl-1-hydroxybutyl-ThPP  (cytosol)
   Genes: Soil522|Soil522.peg.193 or Soil522|Soil522.peg.2003 or Soil522|Soil522.peg.194

162. MNXR111209_c
   3-Methyl-1-hydroxybutyl-ThPP + Enzyme N6-(lipoyl)lysine => S 3 Methylbutanoyl dihydrolipoamide E + Thiamine diphosphate  (cytosol)
   Genes: Soil522|Soil522.peg.193 or Soil522|Soil522.peg.2003 or Soil522|Soil522.peg.194

163. MNXR101697_c
   Thiamine diphosphate + (S)-3-Methyl-2-oxopentanoate => CO2 + 2-Methyl-1-hydroxybutyl-ThPP  (cytosol)
   Genes: Soil522|Soil522.peg.193 or Soil522|Soil522.peg.2003 or Soil522|Soil522.peg.194

164. MNXR111210_c
   2-Methyl-1-hydroxybutyl-ThPP + Enzyme N6-(lipoyl)lysine => Thiamine diphosphate + S 2 Methylbutanoyl dihydrolipoamide E  (cytosol)
   Genes: Soil522|Soil522.peg.4625

165. MNXR114300_c
   2-Oxobutanoate + Thiamine diphosphate <=> CO2 + 2-(alpha-Hydroxypropyl)thiamine diphosphate  (cytosol)
   Genes: Soil522|Soil522.peg.193 or Soil522|Soil522.peg.2003 or Soil522|Soil522.peg.194

166. MNXR114301_c
   2-(alpha-Hydroxypropyl)thiamine diphosphate + Enzyme N6-(lipoyl)lysine <=> Enzyme N6-(S-propyldihydrolipoyl)lysine + Thiamine diphosphate  (cytosol)
   Genes: Soil522|Soil522.peg.2004 or Soil522|Soil522.peg.195

167. MNXR114302_c
   Propanoyl-CoA + Enzyme N6-(dihydrolipoyl)lysine <=> CoA + Enzyme N6-(S-propyldihydrolipoyl)lysine  (cytosol)
   Genes: Soil522|Soil522.peg.5305 or Soil522|Soil522.peg.5306

168. MNXR135216_c
   Dihydrolipoamide C8H17NOS2 + 2-Methylbutanoyl-CoA <=> CoA + S 2 Methylbutanoyl dihydrolipoamide E  (cytosol)
   Genes: Soil522|Soil522.peg.5367

169. MNXR108002_c
   (S)-2-Methylbutanoyl-CoA + Enzyme N6-(dihydrolipoyl)lysine <=> CoA + S 2 Methylbutanoyl dihydrolipoamide E  (cytosol)
   Genes: Soil522|Soil522.peg.1314

170. MNXR108745_c
   (S)-3-Methyl-2-oxopentanoate + Enzyme N6-(lipoyl)lysine <=> CO2 + S 2 Methylbutanoyl dihydrolipoamide E  (cytosol)
   Genes: Soil522|Soil522.peg.3663

171. MNXR96734_c
   H2O + Acetyl-CoA + Pyruvate => H+ + CoA + Citramalate  (cytosol)
   Genes: Soil522|Soil522.peg.331

172. MNXR96729_c
   Citramalate <=> H2O + Citraconate  (cytosol)
   Genes: Soil522|Soil522.peg.42

173. MNXR96730_c
   H2O + Citraconate => D-erythro-3-Methylmalate  (cytosol)
   Genes: Soil522|Soil522.peg.42

174. MNXR94921_c
   D-erythro-3-Methylmalate + NAD+ => H+ + NADH + 2-methyl-3-oxosuccinate  (cytosol)
   Genes: Soil522|Soil522.peg.1106 or Soil522|Soil522.peg.3097 or Soil522|Soil522.peg.4051

175. MNXR101704_c
   H+ + 2-methyl-3-oxosuccinate => CO2 + 2-Oxobutanoate  (cytosol)
   Genes: Soil522|Soil522.peg.2685

176. MNXR104315_c
   H2O + L-selenocystathionine <=> 2 Ammonium + 2-Oxobutanoate + L-selenocysteine  (cytosol)
   Genes: Soil522|Soil522.peg.2468

177. MNXR123878_c
   L-selenocysteine + a reduced unknown electron carrier => 2 H+ + 2 L-Alanine + 2 Selenide + 2 an oxidized unknown electron carrier  (cytosol)
   Genes: Soil522|Soil522.peg.3851

178. MNXR95693_c
   L-Alanine <=> D-Alanine  (cytosol)
   Genes: Soil522|Soil522.peg.5599 or Soil522|Soil522.peg.5603

179. MNXR95678_c
   2 D-Alanine + ATP => H+ + D-Alanyl-D-alanine + ADP + Phosphate  (cytosol)
   Genes: Soil522|Soil522.peg.457 or Soil522|Soil522.peg.1446

180. MNXR109004_c
   UDP-N-acetylmuramoyl-L-alanyl-D-gamma-glutamyl-meso-2,6-diaminopimelate + ATP + D-Alanyl-D-alanine => H+ + UDP-N-acetylmuramoyl-L-alanyl-D-glutamyl-meso-2,6-diaminopimeloyl-D-alanyl-D-alanine + ADP + Phosphate  (cytosol)

181. MNXR102373_c
   UDP-N-acetylmuramoyl-L-alanyl-D-glutamyl-meso-2,6-diaminopimeloyl-D-alanyl-D-alanine + Undecaprenyl phosphate => Undecaprenyl-diphospho-N-acetylmuramoyl-L-alanyl-D-glutamyl-meso-2,6-diaminopimeloyl-D-alanyl-D-alanine + UMP  (cytosol)
   Genes: Soil522|Soil522.peg.3609

182. MNXR105037_c
   Undecaprenyl-diphospho-N-acetylmuramoyl-L-alanyl-D-glutamyl-meso-2,6-diaminopimeloyl-D-alanyl-D-alanine + UDP-N-acetyl-D-glucosamine => H+ + UDP + Undecaprenyl-diphospho-N-acetylmuramoyl-(N-acetylglucosamine)-L-ala-D-glu-meso-2,6-diaminopimeloyl-D-ala-D-ala  (cytosol)
   Genes: Soil522|Soil522.peg.1317 or Soil522|Soil522.peg.632

183. MNXR102032_c
   H2O + UMP => Uridine + Phosphate  (cytosol)
   Genes: Soil522|Soil522.peg.4615

184. MNXR105161_c
   H2O + Uridine => Uracil + D-Ribose  (cytosol)

185. MNXR97814_c
   NADP+ + 5,6-dihydrouracil <=> H+ + Uracil + NADPH  (cytosol)
   Genes: Soil522|Soil522.peg.2934

186. MNXR105142_c
   Uracil + 5-Phospho-alpha-D-ribose 1-diphosphate => Diphosphate + UMP  (cytosol)
   Genes: Soil522|Soil522.peg.1850

187. MNXR132731_c
   Undecaprenyl phosphate + UDPMurAcoyl L Ala D gamma Glu L Lys D Ala D Ala <=> MurAcoyl L Ala D gamma Glu L Lys D Ala D Ala diphospho undecaprenol + UMP  (cytosol)
   Genes: Soil522|Soil522.peg.60

188. MNXR109724_c
   UDPMurAcoyl L Ala D gamma Glu L Lys D Ala D Ala + di-trans,octa-cis-undecaprenyl phosphate <=> MurAcoyl L Ala D gamma Glu L Lys D Ala D Ala diphospho undecaprenol + UMP  (cytosol)
   Genes: Soil522|Soil522.peg.1212

189. MNXR95251_c
   Undecaprenyl phosphate + UDP-N-acetyl-D-glucosamine <=> Undecaprenyl diphospho N acetyl glucosamine + UMP  (cytosol)
   Genes: Soil522|Soil522.peg.4572

190. MNXR109685_c
   Undecaprenyl diphospho N acetyl glucosamine + UDP N acetyl D mannosamine <=> UDP + N Acetyl beta D mannosaminyl 1 4 N acetyl D glucosaminyldiphosphoundecaprenol  (cytosol)
   Genes: Soil522|Soil522.peg.1145 or Soil522|Soil522.peg.3844 or Soil522|Soil522.peg.4519 or Soil522|Soil522.peg.3909 or Soil522|Soil522.peg.159